Lactobacillus pentosus strain RI-031 (Tjmoutinho/Lactobacillus): Sphingolipid metabolism
Organism: Lactiplantibacillus pentosus
5 reactions and 5 genes.
The model file names no subsystems; reactions are grouped by the subsystem or pathway that their identifiers have in BiGG, VMH, KEGG or MetaCyc, so a group may be only a fragment of its pathway.

reaction | equation | compartment | EC | gene rule | PMID
beta-D-Galactosyl-1,4-beta-D-glucosylceramide galactohydrolase | H2O + LacCer <=> Galactose + Glucocerebroside | cytosol | 3.2.1.23 | 1589_._20_._peg_._272 or 1589_._20_._peg_._295 | -
beta-D-Galactosyl-1,4-beta-D-glucosylceramide galactohydrolase | H2O + LacCer <=> beta D-Galactose + Glucocerebroside | cytosol | 3.2.1.23 | 1589_._20_._peg_._272 or 1589_._20_._peg_._295 | -
Sphingomyelin cholinephosphohydrolase | H2O + Sphingomyelin <=> H+ + Ceramide + Phosphocholine | cytosol | 3.1.4.12 | 1589_._20_._peg_._1898 | -
Acylneuraminyl hydrolase | Neu5Ac + Cerebroside <=> H2O + GM4 | cytosol | 3.2.1.18 | 1589_._20_._peg_._3539 | -
CDPcholine:sphingosine cholinephosphotransferase | CDPcholine + Sphingoid <=> CMP + H+ + Sphingosyl-phosphocholine | cytosol | 2.7.8.10 | 1589_._20_._peg_._1874 | -